Carnitine shuttle (mitochondrial) in Homo sapiens
Subsystem of Generic genome-scale metabolic model of Homo sapiens (QuantitativeBiology/ai-hackathon-humangem), a genome-scale metabolic model of Homo sapiens. It holds 112 reactions and 7 genes.

- CoA + O-butanoylcarnitine <=> butyryl-CoA + L-carnitine in the mitochondria. carnitine O-acetyltransferase (O-butanoylcarnitine) (EC 2.3.1.7), encoded by CRAT or CPT2. PMID 12133002, 4475632, 5810070.
- L-carnitine [cytosol] + O-butanoylcarnitine [mitochondria] <=> L-carnitine [mitochondria] + O-butanoylcarnitine [cytosol]. solute carrier (L-carnitine), encoded by SLC25A20. PMID 14598172, 18406340, 6361812, 8132483, 1735445, 1988962, 2351134, 2355017, 7892212.
- L-carnitine [mitochondria] + L-octanoylcarnitine [cytosol] <=> L-carnitine [cytosol] + L-octanoylcarnitine [mitochondria]. solute carrier (L-carnitine), encoded by SLC25A20. PMID 14598172, 18406340, 6361812, 8132483, 1735445, 1988962, 2351134, 2355017, 7892212.
- L-carnitine [cytosol] + O-propanoylcarnitine [mitochondria] <=> L-carnitine [mitochondria] + O-propanoylcarnitine [cytosol]. solute carrier (L-carnitine), encoded by SLC25A20. PMID 14598172, 18406340, 6361812, 8132483, 1735445, 1988962, 2351134, 2355017, 7892212.
- CoA + L-octanoylcarnitine <=> L-carnitine + octanoyl-CoA in the mitochondria. Octanoyl-CoA:L-carnitine O-octanoyltransferase (EC 2.3.1.137), encoded by CROT. PMID 1735445, 1988962, 2355017, 6361812, 7892212.
- L-carnitine [mitochondria] + O-acetylcarnitine [cytosol] => L-carnitine [cytosol] + O-acetylcarnitine [mitochondria]. solute carrier (L-carnitine), encoded by SLC25A20. PMID 14598172, 18406340, 6361812, 8132483, 1735445, 1988962, 2351134, 2355017, 7892212.
- dodecanoylcarnitine [mitochondria] + L-carnitine [cytosol] <=> dodecanoylcarnitine [cytosol] + L-carnitine [mitochondria]. solute carrier (dodecanoylcarnitine), encoded by SLC25A20 or SLC22A4.
- CoA + O-acetylcarnitine <=> acetyl-CoA + L-carnitine in the mitochondria. Acetyl-CoA:carnitine O-acetyltransferase (EC 2.3.1.7), encoded by CRAT or CPT2. PMID 14598172, 2351134, 6361812, 8132483.
- CoA + O-propanoylcarnitine <=> L-carnitine + propanoyl-CoA in the mitochondria. carnitine O-acetyltransferase (O-propanoylcarnitine) (EC 2.3.1.7), encoded by CRAT or CPT2. PMID 12133002, 4475632, 5810070.
- L-carnitine [mitochondria] + malonyl-carnitine [cytosol] => L-carnitine [cytosol] + malonyl-carnitine [mitochondria]. solute carrier (L-carnitine), encoded by SLC22A1 or SLC25A20 or SLC22A4. PMID 14598172, 18406340, 6361812, 8132483, 1735445, 1988962, 2351134, 2355017, 7892212.
- L-carnitine [cytosol] + tridecanoylcarnitine [mitochondria] <=> L-carnitine [mitochondria] + tridecanoylcarnitine [cytosol]. solute carrier (L-carnitine), encoded by SLC25A20 or SLC22A4.
- CoA + malonyl-carnitine <=> L-carnitine + malonyl-CoA in the mitochondria. palmitoyl-CoA:L-carnitine O-palmitoyltransferase (EC 2.3.1.7), encoded by CRAT or CPT2. PMID 1735445, 1988962, 2355017, 6361812, 7892212.
- CoA + dodecanoylcarnitine <=> lauroyl-CoA + L-carnitine in the mitochondria. carnitine O-acetyltransferase (dodecanoylcarnitine) (EC 2.3.1.7), encoded by CRAT or CPT2.
- CoA + tridecanoylcarnitine <=> L-carnitine + tridecanoyl-CoA in the mitochondria. carnitine O-acetyltransferase (tridecanoylcarnitine) (EC 2.3.1.7), encoded by CRAT or CPT2.
- L-carnitine [cytosol] + tetradecanoylcarnitine [mitochondria] <=> L-carnitine [mitochondria] + tetradecanoylcarnitine [cytosol]. solute carrier (L-carnitine), encoded by SLC22A1 or SLC25A20 or SLC22A4.
- CoA + tetradecanoylcarnitine <=> L-carnitine + myristoyl-CoA in the mitochondria. carnitine O-acetyltransferase (tetradecanoylcarnitine) (EC 2.3.1.7), encoded by CRAT or CPT2.
- L-carnitine [cytosol] + tetradecenoylcarnitine(5) [mitochondria] <=> L-carnitine [mitochondria] + tetradecenoylcarnitine(5) [cytosol]. solute carrier (L-carnitine), encoded by SLC22A1 or SLC25A20 or SLC22A4.
- (9E)-tetradecenoyl-CoA + L-carnitine <=> CoA + tetradecenoylcarnitine(5) in the mitochondria. carnitine O-acetyltransferase ((9E)-tetradecenoyl-CoA) (EC 2.3.1.7), encoded by CRAT or CPT2.
- L-carnitine [cytosol] + tetradecenoylcarnitine(7) [mitochondria] <=> L-carnitine [mitochondria] + tetradecenoylcarnitine(7) [cytosol]. solute carrier (L-carnitine), encoded by SLC22A1 or SLC25A20 or SLC22A4.
- (7Z)-tetradecenoyl-CoA + L-carnitine <=> CoA + tetradecenoylcarnitine(7) in the mitochondria. carnitine O-acetyltransferase ((7Z)-tetradecenoyl-CoA) (EC 2.3.1.7), encoded by CRAT or CPT2.
- L-carnitine [cytosol] + tetradecenoylcarnitine(9) [mitochondria] <=> L-carnitine [mitochondria] + tetradecenoylcarnitine(9) [cytosol]. solute carrier (L-carnitine), encoded by SLC22A1 or SLC25A20 or SLC22A4.
- 5-tetradecenoyl-CoA + L-carnitine <=> CoA + tetradecenoylcarnitine(9) in the mitochondria. carnitine O-acetyltransferase (5-tetradecenoyl-CoA) (EC 2.3.1.7), encoded by CRAT or CPT2.
- L-carnitine [cytosol] + pentadecanoylcarnitine [mitochondria] <=> L-carnitine [mitochondria] + pentadecanoylcarnitine [cytosol]. solute carrier (L-carnitine), encoded by SLC22A1 or SLC25A20 or SLC22A4.
- CoA + pentadecanoylcarnitine <=> L-carnitine + pentadecanoyl-CoA in the mitochondria. carnitine O-acetyltransferase (pentadecanoylcarnitine) (EC 2.3.1.7), encoded by CRAT or CPT2.
- L-carnitine [cytosol] + L-palmitoylcarnitine [mitochondria] <=> L-carnitine [mitochondria] + L-palmitoylcarnitine [cytosol]. solute carrier (L-carnitine), encoded by SLC22A1 or SLC25A20 or SLC22A4. PMID 14598172, 18406340, 6361812, 8132483, 1735445, 1988962, 2351134, 2355017, 7892212, 9399886, 10215651, 15107849, 16729965.
- CoA + L-palmitoylcarnitine <=> L-carnitine + palmitoyl-CoA in the mitochondria. palmitoyl-CoA:L-carnitine O-palmitoyltransferase (EC 2.3.1.7), encoded by CRAT or CPT2. PMID 1735445, 1988962, 2355017, 6361812, 7892212, 7711730.
- hexadecenoylcarnitine(9) [mitochondria] + L-carnitine [cytosol] <=> hexadecenoylcarnitine(9) [cytosol] + L-carnitine [mitochondria]. solute carrier (hexadecenoylcarnitine(9)), encoded by SLC22A1 or SLC25A20 or SLC22A4.
- 7-hexadecenoyl-CoA + L-carnitine <=> CoA + hexadecenoylcarnitine(9) in the mitochondria. carnitine O-acetyltransferase (7-hexadecenoyl-CoA) (EC 2.3.1.7), encoded by CRAT or CPT2.
- L-carnitine [cytosol] + palmitoleoyl-carnitine [mitochondria] <=> L-carnitine [mitochondria] + palmitoleoyl-carnitine [cytosol]. solute carrier (L-carnitine), encoded by SLC22A1 or SLC25A20 or SLC22A4. PMID 14598172, 18406340, 6361812, 8132483, 1735445, 1988962, 2351134, 2355017, 7892212.
- CoA + palmitoleoyl-carnitine <=> L-carnitine + palmitoleoyl-CoA in the mitochondria. palmitoyl-CoA:L-carnitine O-palmitoyltransferase (EC 2.3.1.7), encoded by CRAT or CPT2. PMID 1735445, 1988962, 2355017, 6361812, 7892212.
- heptadecanoylcarnitine [mitochondria] + L-carnitine [cytosol] <=> heptadecanoylcarnitine [cytosol] + L-carnitine [mitochondria]. solute carrier (heptadecanoylcarnitine), encoded by SLC25A20 or SLC22A4.
- CoA + heptadecanoylcarnitine <=> heptadecanoyl-CoA + L-carnitine in the mitochondria. carnitine O-acetyltransferase (heptadecanoylcarnitine) (EC 2.3.1.7), encoded by CRAT or CPT2.
- heptadecenoylcarnitine(7) [mitochondria] + L-carnitine [cytosol] <=> heptadecenoylcarnitine(7) [cytosol] + L-carnitine [mitochondria]. solute carrier (heptadecenoylcarnitine(7)), encoded by SLC22A1 or SLC25A20 or SLC22A4.
- (10Z)-heptadecenoyl-CoA + L-carnitine <=> CoA + heptadecenoylcarnitine(7) in the mitochondria. carnitine O-acetyltransferase ((10Z)-heptadecenoyl-CoA) (EC 2.3.1.7), encoded by CRAT or CPT2.
- heptadecenoylcarnitine(8) [mitochondria] + L-carnitine [cytosol] <=> heptadecenoylcarnitine(8) [cytosol] + L-carnitine [mitochondria]. solute carrier (heptadecenoylcarnitine(8)), encoded by SLC22A1 or SLC25A20 or SLC22A4.
- 9-heptadecenoyl-CoA + L-carnitine <=> CoA + heptadecenoylcarnitine(8) in the mitochondria. carnitine O-acetyltransferase (9-heptadecenoyl-CoA) (EC 2.3.1.7), encoded by CRAT or CPT2.
- L-carnitine [cytosol] + stearoylcarnitine [mitochondria] <=> L-carnitine [mitochondria] + stearoylcarnitine [cytosol]. solute carrier (L-carnitine), encoded by SLC25A20 or SLC22A4. PMID 10215651, 15107849, 16729965.
- CoA + stearoylcarnitine <=> L-carnitine + stearoyl-CoA in the mitochondria. carnitine O-acetyltransferase (stearoylcarnitine) (EC 2.3.1.7), encoded by CRAT or CPT2.
- L-carnitine [cytosol] + octadecenoylcarnitine(5) [mitochondria] <=> L-carnitine [mitochondria] + octadecenoylcarnitine(5) [cytosol]. solute carrier (L-carnitine), encoded by SLC22A1 or SLC25A20 or SLC22A4.
- (13Z)-octadecenoyl-CoA + L-carnitine <=> CoA + octadecenoylcarnitine(5) in the mitochondria. carnitine O-acetyltransferase ((13Z)-octadecenoyl-CoA) (EC 2.3.1.7), encoded by CRAT or CPT2.
- L-carnitine [cytosol] + (11Z)-octadecenoylcarnitine [mitochondria] <=> L-carnitine [mitochondria] + (11Z)-octadecenoylcarnitine [cytosol]. solute carrier (L-carnitine), encoded by SLC22A1 or SLC25A20 or SLC22A4.
- CoA + (11Z)-octadecenoylcarnitine <=> cis-vaccenoyl-CoA + L-carnitine in the mitochondria. carnitine O-acetyltransferase (octadecenoylcarnitine(7)) (EC 2.3.1.7), encoded by CRAT or CPT2.
- L-carnitine [cytosol] + L-oleoylcarnitine [mitochondria] <=> L-carnitine [mitochondria] + L-oleoylcarnitine [cytosol]. solute carrier (L-carnitine), encoded by SLC22A1 or SLC25A20 or SLC22A4. PMID 14598172, 18406340, 6361812, 8132483, 1735445, 1988962, 2351134, 2355017, 7892212.
- CoA + L-oleoylcarnitine <=> L-carnitine + oleoyl-CoA in the mitochondria. carnitine O-acetyltransferase (L-oleoylcarnitine) (EC 2.3.1.7), encoded by CRAT or CPT2. PMID 1735445, 1988962, 2355017, 6361812, 7892212.
- (9E)-octadecenoylcarnitine [cytosol] + L-carnitine [mitochondria] <=> (9E)-octadecenoylcarnitine [mitochondria] + L-carnitine [cytosol]. solute carrier ((9E)-octadecenoylcarnitine), encoded by SLC22A1 or SLC25A20 or SLC22A4.
- (9E)-octadecenoyl-CoA + L-carnitine <=> (9E)-octadecenoylcarnitine + CoA in the mitochondria. carnitine O-acetyltransferase ((9E)-octadecenoyl-CoA) (EC 2.3.1.7), encoded by CRAT or CPT2.
- L-carnitine [cytosol] + (7Z)-octadecenoylcarnitine [mitochondria] <=> L-carnitine [mitochondria] + (7Z)-octadecenoylcarnitine [cytosol]. solute carrier (L-carnitine), encoded by SLC22A1 or SLC25A20 or SLC22A4.
- (7Z)-octadecenoyl-CoA + L-carnitine <=> CoA + (7Z)-octadecenoylcarnitine in the mitochondria. carnitine O-acetyltransferase ((7Z)-octadecenoyl-CoA) (EC 2.3.1.7), encoded by CRAT or CPT2.
- (6Z,9Z)-octadecadienoylcarnitine [cytosol] + L-carnitine [mitochondria] <=> (6Z,9Z)-octadecadienoylcarnitine [mitochondria] + L-carnitine [cytosol]. solute carrier ((6Z,9Z)-octadecadienoylcarnitine), encoded by SLC22A1 or SLC25A20 or SLC22A4.
- (6Z,9Z)-octadecadienoyl-CoA + L-carnitine <=> (6Z,9Z)-octadecadienoylcarnitine + CoA in the mitochondria. carnitine O-acetyltransferase ((6Z,9Z)-octadecadienoyl-CoA) (EC 2.3.1.7), encoded by CRAT or CPT2.
- L-carnitine [cytosol] + nonadecanoylcarnitine [mitochondria] <=> L-carnitine [mitochondria] + nonadecanoylcarnitine [cytosol]. solute carrier (L-carnitine), encoded by SLC25A20 or SLC22A4.
- CoA + nonadecanoylcarnitine <=> L-carnitine + nonadecanoyl-CoA in the mitochondria. carnitine O-acetyltransferase (nonadecanoylcarnitine) (EC 2.3.1.7), encoded by CRAT or CPT2.
- eicosanoylcarnitine [mitochondria] + L-carnitine [cytosol] <=> eicosanoylcarnitine [cytosol] + L-carnitine [mitochondria]. solute carrier (eicosanoylcarnitine), encoded by SLC22A1 or SLC25A20 or SLC22A4.
- CoA + eicosanoylcarnitine <=> eicosanoyl-CoA + L-carnitine in the mitochondria. carnitine O-acetyltransferase (eicosanoylcarnitine) (EC 2.3.1.7), encoded by CRAT or CPT2.
- eicosenoylcarnitine(7) [mitochondria] + L-carnitine [cytosol] <=> eicosenoylcarnitine(7) [cytosol] + L-carnitine [mitochondria]. solute carrier (eicosenoylcarnitine(7)), encoded by SLC22A1 or SLC25A20 or SLC22A4.
- (13Z)-eicosenoyl-CoA + L-carnitine <=> CoA + eicosenoylcarnitine(7) in the mitochondria. carnitine O-acetyltransferase ((13Z)-eicosenoyl-CoA) (EC 2.3.1.7), encoded by CRAT or CPT2.
- eicosenoylcarnitine(9) [mitochondria] + L-carnitine [cytosol] <=> eicosenoylcarnitine(9) [cytosol] + L-carnitine [mitochondria]. solute carrier (eicosenoylcarnitine(9)), encoded by SLC22A1 or SLC25A20 or SLC22A4.
- (11Z)-eicosenoyl-CoA + L-carnitine <=> CoA + eicosenoylcarnitine(9) in the mitochondria. carnitine O-acetyltransferase ((11Z)-eicosenoyl-CoA) (EC 2.3.1.7), encoded by CRAT or CPT2.
- eicosenoylcarnitine(11) [mitochondria] + L-carnitine [cytosol] <=> eicosenoylcarnitine(11) [cytosol] + L-carnitine [mitochondria]. solute carrier (eicosenoylcarnitine(11)), encoded by SLC22A1 or SLC25A20 or SLC22A4.
- 9-eicosenoyl-CoA + L-carnitine <=> CoA + eicosenoylcarnitine(11) in the mitochondria. carnitine O-acetyltransferase (9-eicosenoyl-CoA) (EC 2.3.1.7), encoded by CRAT or CPT2.
- (8Z,11Z)-eicosadienoylcarnitine [cytosol] + L-carnitine [mitochondria] <=> (8Z,11Z)-eicosadienoylcarnitine [mitochondria] + L-carnitine [cytosol]. solute carrier ((8Z,11Z)-eicosadienoylcarnitine), encoded by SLC22A1 or SLC25A20 or SLC22A4.
- (8Z,11Z)-eicosadienoyl-CoA + L-carnitine <=> (8Z,11Z)-eicosadienoylcarnitine + CoA in the mitochondria. carnitine O-acetyltransferase ((8Z,11Z)-eicosadienoyl-CoA) (EC 2.3.1.7), encoded by CRAT or CPT2.
- (5Z,8Z,11Z)-eicosatrienoylcarnitine [cytosol] + L-carnitine [mitochondria] <=> (5Z,8Z,11Z)-eicosatrienoylcarnitine [mitochondria] + L-carnitine [cytosol]. solute carrier ((5Z,8Z,11Z)-eicosatrienoylcarnitine), encoded by SLC22A1 or SLC25A20 or SLC22A4.
- (5Z,8Z,11Z)-eicosatrienoyl-CoA + L-carnitine <=> (5Z,8Z,11Z)-eicosatrienoylcarnitine + CoA in the mitochondria. carnitine O-acetyltransferase ((5Z,8Z,11Z)-eicosatrienoyl-CoA) (EC 2.3.1.7), encoded by CRAT or CPT2.
- heneicosanoylcarnitine [mitochondria] + L-carnitine [cytosol] <=> heneicosanoylcarnitine [cytosol] + L-carnitine [mitochondria]. solute carrier (heneicosanoylcarnitine), encoded by SLC22A1 or SLC25A20 or SLC22A4.
- CoA + heneicosanoylcarnitine <=> heneicosanoyl-CoA + L-carnitine in the mitochondria. carnitine O-acetyltransferase (heneicosanoylcarnitine) (EC 2.3.1.7), encoded by CRAT or CPT2.
- docosanoylcarnitine [mitochondria] + L-carnitine [cytosol] <=> docosanoylcarnitine [cytosol] + L-carnitine [mitochondria]. solute carrier (docosanoylcarnitine), encoded by SLC22A1 or SLC25A20 or SLC22A4.
- CoA + docosanoylcarnitine <=> docosanoyl-CoA + L-carnitine in the mitochondria. carnitine O-acetyltransferase (docosanoylcarnitine) (EC 2.3.1.7), encoded by CRAT or CPT2.
- docosenoylcarnitine [mitochondria] + L-carnitine [cytosol] <=> docosenoylcarnitine [cytosol] + L-carnitine [mitochondria]. solute carrier (docosenoylcarnitine), encoded by SLC22A1 or SLC25A20 or SLC22A4.
- (13Z)-docosenoyl-CoA + L-carnitine <=> CoA + docosenoylcarnitine in the mitochondria. carnitine O-acetyltransferase ((13Z)-docosenoyl-CoA) (EC 2.3.1.7), encoded by CRAT or CPT2.
- docosenoylcarnitine(11) [mitochondria] + L-carnitine [cytosol] <=> docosenoylcarnitine(11) [cytosol] + L-carnitine [mitochondria]. solute carrier (docosenoylcarnitine(11)), encoded by SLC22A1 or SLC25A20 or SLC22A4.
- (11Z)-docosenoyl-CoA + L-carnitine <=> CoA + docosenoylcarnitine(11) in the mitochondria. carnitine O-acetyltransferase ((11Z)-docosenoyl-CoA) (EC 2.3.1.7), encoded by CRAT or CPT2.
- L-carnitine [cytosol] + octadecatrienoylcarnitine [mitochondria] <=> L-carnitine [mitochondria] + octadecatrienoylcarnitine [cytosol]. solute carrier (L-carnitine), encoded by SLC22A1 or SLC25A20 or SLC22A4.
- CoA + octadecatrienoylcarnitine <=> L-carnitine + linolenoyl-CoA in the mitochondria. carnitine O-acetyltransferase (octadecatrienoylcarnitine) (EC 2.3.1.7), encoded by CRAT or CPT2.
- (6Z,9Z,12Z,15Z)-octadecatetraenoylcarnitine [cytosol] + L-carnitine [mitochondria] <=> (6Z,9Z,12Z,15Z)-octadecatetraenoylcarnitine [mitochondria] + L-carnitine [cytosol]. solute carrier ((6Z,9Z,12Z,15Z)-octadecatetraenoylcarnitine), encoded by SLC22A9 or SLC22A1 or SLC25A20 or SLC22A4.
- (6Z,9Z,12Z,15Z)-octadecatetraenoyl-CoA + L-carnitine <=> (6Z,9Z,12Z,15Z)-octadecatetraenoylcarnitine + CoA in the mitochondria. carnitine O-acetyltransferase ((6Z,9Z,12Z,15Z)-octadecatetraenoyl-CoA) (EC 2.3.1.7), encoded by CRAT or CPT2.
- (8Z,11Z,14Z,17Z)-eicosatetraenoylcarnitine [cytosol] + L-carnitine [mitochondria] <=> (8Z,11Z,14Z,17Z)-eicosatetraenoylcarnitine [mitochondria] + L-carnitine [cytosol]. solute carrier ((8Z,11Z,14Z,17Z)-eicosatetraenoylcarnitine), encoded by SLC22A1 or SLC25A20 or SLC22A4.
- (8Z,11Z,14Z,17Z)-eicosatetraenoyl-CoA + L-carnitine <=> (8Z,11Z,14Z,17Z)-eicosatetraenoylcarnitine + CoA in the mitochondria. carnitine O-acetyltransferase ((8Z,11Z,14Z,17Z)-eicosatetraenoyl-CoA) (EC 2.3.1.7), encoded by CRAT or CPT2.
- (5Z,8Z,11Z,14Z,17Z)-eicosapentaenoylcarnitine [cytosol] + L-carnitine [mitochondria] <=> (5Z,8Z,11Z,14Z,17Z)-eicosapentaenoylcarnitine [mitochondria] + L-carnitine [cytosol]. solute carrier ((5Z,8Z,11Z,14Z,17Z)-eicosapentaenoylcarnitine), encoded by SLC22A1 or SLC25A20 or SLC22A4.
- (5Z,8Z,11Z,14Z,17Z)-eicosapentaenoyl-CoA + L-carnitine <=> (5Z,8Z,11Z,14Z,17Z)-eicosapentaenoylcarnitine + CoA in the mitochondria. carnitine O-acetyltransferase ((5Z,8Z,11Z,14Z,17Z)-eicosapentaenoyl-CoA) (EC 2.3.1.7), encoded by CRAT or CPT2.
- (7Z,10Z,13Z,16Z,19Z)-docosapentaenoylcarnitine [cytosol] + L-carnitine [mitochondria] <=> (7Z,10Z,13Z,16Z,19Z)-docosapentaenoylcarnitine [mitochondria] + L-carnitine [cytosol]. solute carrier ((7Z,10Z,13Z,16Z,19Z)-docosapentaenoylcarnitine), encoded by SLC22A1 or SLC25A20 or SLC22A4.
- (7Z,10Z,13Z,16Z,19Z)-docosapentaenoyl-CoA + L-carnitine <=> (7Z,10Z,13Z,16Z,19Z)-docosapentaenoylcarnitine + CoA in the mitochondria. carnitine O-acetyltransferase ((7Z,10Z,13Z,16Z,19Z)-docosapentaenoyl-CoA) (EC 2.3.1.7), encoded by CRAT or CPT2.
- docosahexaenoylcarnitine [mitochondria] + L-carnitine [cytosol] <=> docosahexaenoylcarnitine [cytosol] + L-carnitine [mitochondria]. solute carrier (docosahexaenoylcarnitine), encoded by SLC22A1 or SLC25A20 or SLC22A4.
- (4Z,7Z,10Z,13Z,16Z,19Z)-docosahexaenoyl-CoA + L-carnitine <=> CoA + docosahexaenoylcarnitine in the mitochondria. carnitine O-acetyltransferase ((4Z,7Z,10Z,13Z,16Z,19Z)-docosahexaenoyl-CoA) (EC 2.3.1.7), encoded by CRAT or CPT2.
- (11Z,14Z,17Z)-eicosatrienoylcarnitine [cytosol] + L-carnitine [mitochondria] <=> (11Z,14Z,17Z)-eicosatrienoylcarnitine [mitochondria] + L-carnitine [cytosol]. solute carrier ((11Z,14Z,17Z)-eicosatrienoylcarnitine), encoded by SLC25A20 or SLC22A4. PMID 10215651, 15107849, 16729965.
- (11Z,14Z,17Z)-eicosatrienoyl-CoA + L-carnitine <=> (11Z,14Z,17Z)-eicosatrienoylcarnitine + CoA in the mitochondria. carnitine O-acetyltransferase ((11Z,14Z,17Z)-eicosatrienoyl-CoA) (EC 2.3.1.7), encoded by CRAT or CPT2.
- 13,16,19-docosatrienoylcarnitine [cytosol] + L-carnitine [mitochondria] <=> 13,16,19-docosatrienoylcarnitine [mitochondria] + L-carnitine [cytosol]. solute carrier (13,16,19-docosatrienoylcarnitine), encoded by SLC22A1 or SLC25A20 or SLC22A4.
- 13,16,19-docosatrienoyl-CoA + L-carnitine <=> 13,16,19-docosatrienoylcarnitine + CoA in the mitochondria. carnitine O-acetyltransferase (13,16,19-docosatrienoyl-CoA) (EC 2.3.1.7), encoded by CRAT or CPT2.
- 10,13,16,19-docosatetraenoylcarnitine [cytosol] + L-carnitine [mitochondria] <=> 10,13,16,19-docosatetraenoylcarnitine [mitochondria] + L-carnitine [cytosol]. solute carrier (10,13,16,19-docosatetraenoylcarnitine), encoded by SLC22A1 or SLC25A20 or SLC22A4.
- 10,13,16,19-docosatetraenoyl-CoA + L-carnitine <=> 10,13,16,19-docosatetraenoylcarnitine + CoA in the mitochondria. carnitine O-acetyltransferase (10,13,16,19-docosatetraenoyl-CoA) (EC 2.3.1.7), encoded by CRAT or CPT2.
- L-carnitine [cytosol] + linoleic-carnitine [mitochondria] <=> L-carnitine [mitochondria] + linoleic-carnitine [cytosol]. solute carrier (L-carnitine), encoded by SLC22A9 or SLC22A1 or SLC25A20 or SLC22A4.
- gamma-linolenoylcarnitine [mitochondria] + L-carnitine [cytosol] <=> gamma-linolenoylcarnitine [cytosol] + L-carnitine [mitochondria]. solute carrier (gamma-linolenoylcarnitine), encoded by SLC25A20 or SLC22A4.
- CoA + gamma-linolenoylcarnitine <=> gamma-linolenoyl-CoA + L-carnitine in the mitochondria. carnitine O-acetyltransferase (gamma-linolenoylcarnitine) (EC 2.3.1.7), encoded by CRAT or CPT2.
- eicosatrienoylcarnitine [mitochondria] + L-carnitine [cytosol] <=> eicosatrienoylcarnitine [cytosol] + L-carnitine [mitochondria]. solute carrier (eicosatrienoylcarnitine), encoded by SLC22A1 or SLC25A20 or SLC22A4.
- CoA + eicosatrienoylcarnitine <=> dihomo-gamma-linolenoyl-CoA + L-carnitine in the mitochondria. carnitine O-acetyltransferase (eicosatrienoylcarnitine) (EC 2.3.1.7), encoded by CRAT or CPT2.
- arachidonyl-carnitine [mitochondria] + L-carnitine [cytosol] <=> arachidonyl-carnitine [cytosol] + L-carnitine [mitochondria]. solute carrier (arachidonyl-carnitine), encoded by SLC22A1 or SLC25A20 or SLC22A4.
- arachidonyl-carnitine + CoA <=> arachidonoyl-CoA + L-carnitine in the mitochondria. palmitoyl-CoA:L-carnitine O-palmitoyltransferase (EC 2.3.1.7), encoded by CRAT or CPT2.
- L-carnitine [cytosol] + docosatetraenoylcarnitine [mitochondria] <=> L-carnitine [mitochondria] + docosatetraenoylcarnitine [cytosol]. solute carrier (L-carnitine), encoded by SLC25A20 or SLC22A4.
- (7Z,10Z,13Z,16Z)-docosatetraenoyl-CoA + L-carnitine <=> CoA + docosatetraenoylcarnitine in the mitochondria. carnitine O-acetyltransferase ((7Z,10Z,13Z,16Z)-docosatetraenoyl-CoA) (EC 2.3.1.7), encoded by CRAT or CPT2.
- (4Z,7Z,10Z,13Z,16Z)-docosapentaenoylcarnitine [cytosol] + L-carnitine [mitochondria] <=> (4Z,7Z,10Z,13Z,16Z)-docosapentaenoylcarnitine [mitochondria] + L-carnitine [cytosol]. solute carrier ((4Z,7Z,10Z,13Z,16Z)-docosapentaenoylcarnitine), encoded by SLC22A1 or SLC25A20 or SLC22A4.
- (4Z,7Z,10Z,13Z,16Z)-docosapentaenoyl-CoA + L-carnitine <=> (4Z,7Z,10Z,13Z,16Z)-docosapentaenoylcarnitine + CoA in the mitochondria. carnitine O-acetyltransferase ((4Z,7Z,10Z,13Z,16Z)-docosapentaenoyl-CoA) (EC 2.3.1.7), encoded by CRAT or CPT2.
- eicosadienoylcarnitine [mitochondria] + L-carnitine [cytosol] <=> eicosadienoylcarnitine [cytosol] + L-carnitine [mitochondria]. solute carrier (eicosadienoylcarnitine), encoded by SLC22A1 or SLC25A20 or SLC22A4.
- (11Z,14Z)-eicosadienoyl-CoA + L-carnitine <=> CoA + eicosadienoylcarnitine in the mitochondria. carnitine O-acetyltransferase ((11Z,14Z)-eicosadienoyl-CoA) (EC 2.3.1.7), encoded by CRAT or CPT2.
- (13Z,16Z)-docosadienoylcarnitine [cytosol] + L-carnitine [mitochondria] <=> (13Z,16Z)-docosadienoylcarnitine [mitochondria] + L-carnitine [cytosol]. solute carrier ((13Z,16Z)-docosadienoylcarnitine), encoded by SLC22A9 or SLC22A1 or SLC25A20 or SLC22A4.
- (13Z,16Z)-docosadienoyl-CoA + L-carnitine <=> (13Z,16Z)-docosadienoylcarnitine + CoA + H+ in the mitochondria. carnitine O-acetyltransferase ((13Z,16Z)-docosadienoyl-CoA) (EC 2.3.1.7), encoded by CRAT or CPT2.
- 10,13,16-docosatrienoylcarnitine [cytosol] + L-carnitine [mitochondria] <=> 10,13,16-docosatrienoylcarnitine [mitochondria] + L-carnitine [cytosol]. solute carrier (10,13,16-docosatrienoylcarnitine), encoded by SLC22A9 or SLC22A1 or SLC25A20 or SLC22A4.
- 10,13,16-docosatrienoyl-CoA + L-carnitine <=> 10,13,16-docosatrienoylcarnitine + CoA in the mitochondria. carnitine O-acetyltransferase (10,13,16-docosatrienoyl-CoA) (EC 2.3.1.7), encoded by CRAT or CPT2.
- 4,8-dimethylnonanoylcarnitine [cytosol] + L-carnitine [mitochondria] <=> 4,8-dimethylnonanoylcarnitine [mitochondria] + L-carnitine [cytosol]. 4,8-dimethylnonanoylcarnitine to 4,8-dimethylnonanoylcarnitine conversion, no gene assigned.
- 4(R),8-dimethyl-nonanoyl-CoA + L-carnitine <=> 4,8-dimethylnonanoylcarnitine + CoA in the mitochondria. 4(R),8-dimethyl-nonanoyl-CoA to 4,8-dimethylnonanoylcarnitine conversion, no gene assigned.
- 2,6-dimethylheptanoyl-carnitine [cytosol] + L-carnitine [mitochondria] <=> 2,6-dimethylheptanoyl-carnitine [mitochondria] + L-carnitine [cytosol]. 2,6-dimethylheptanoyl-carnitine to 2,6-dimethylheptanoyl-carnitine conversion, no gene assigned.
- 2(S),6-dimethyl-heptanoyl-CoA + L-carnitine <=> 2,6-dimethylheptanoyl-carnitine + CoA in the mitochondria. 2(S),6-dimethyl-heptanoyl-CoA to 2,6-dimethylheptanoyl-carnitine conversion, no gene assigned.
- CoA + linoleic-carnitine => L-carnitine + linoleoyl-CoA in the mitochondria. carnitine O-acetyltransferase (linoleic-carnitine) (EC 2.3.1.7), encoded by CRAT or CPT2.